Sphingolipid metabolism - Yersinia pseudotuberculosis YPIII (serotype O:3)
KEGG pathway ypy00600
Organism: Yersinia pseudotuberculosis YPIII (serotype O:3) (Prokaryotes > Bacteria > Enterobacteria > Yersinia)
Genes are placed on KEGG's reference pathway by orthology. The organism may not use every step.
Class: Metabolism > Lipid metabolism

Reactions:
N-Acylsphingosine => Glucosylceramide. UDP-glucose + N-Acylsphingosine <=> UDP + Glucosylceramide (R01497, EC 2.4.1.80). Catalysed by ceramide glucosyltransferase: YPK_2212.
Digalactosylceramide => Galactosylceramide. Digalactosylceramide + H2O <=> Galactosylceramide + D-Galactose (R04019, EC 3.2.1.22). Catalysed by alpha-galactosidase: YPK_2493.
Lactosylceramide => Glucosylceramide. Lactosylceramide + H2O <=> Glucosylceramide + D-Galactose (R03355, EC 3.2.1.23). Catalysed by beta-galactosidase: YPK_1739.
Gangliotriaosylceramide-II3 sulfate => Lactosylceramide sulfate. Gangliotriaosylceramide-II3 sulfate + H2O <=> Lactosylceramide sulfate + N-Acetyl-D-galactosamine (R12963, EC 3.2.1.52). Catalysed by hexosaminidase: YPK_2992.
Globoside => alpha-D-Galactosyl-(1->4)-beta-D-galactosyl-(1->4)-beta-D-glucosyl-(1<->1)-ceramide. alpha-D-Galactosyl-(1->4)-beta-D-galactosyl-(1->4)-beta-D-glucosyl-(1<->1)-ceramide + N-Acetyl-D-galactosamine <=> Globoside + H2O (R04184, EC 3.2.1.52). Catalysed by hexosaminidase: YPK_2992.
alpha-D-Galactosyl-(1->4)-beta-D-galactosyl-(1->4)-beta-D-glucosyl-(1<->1)-ceramide => Lactosylceramide. alpha-D-Galactosyl-(1->4)-beta-D-galactosyl-(1->4)-beta-D-glucosyl-(1<->1)-ceramide + H2O <=> D-Galactose + Lactosylceramide (R03618, EC 3.2.1.22). Catalysed by alpha-galactosidase: YPK_2493.
N-Acetyl-D-galactosaminyl-(N-acetylneuraminyl)-D-galactosyl-D-glucosylceramide => GM3. N-Acetyl-D-galactosaminyl-(N-acetylneuraminyl)-D-galactosyl-D-glucosylceramide + H2O <=> GM3 + N-Acetyl-D-galactosamine (R04586, EC 3.2.1.52). Catalysed by hexosaminidase: YPK_2992.
GA2 => Lactosylceramide. GA2 + H2O <=> Lactosylceramide + N-Acetyl-D-galactosamine (R03492, EC 3.2.1.52). Catalysed by hexosaminidase: YPK_2992.
